Path2Models BMID000000142514: Tryptophan metabolism
Organism: Corynebacterium pseudotuberculosis 267
2 reactions and 2 genes.
The model assigns no subsystems; reactions are grouped by the KEGG pathway of their KEGG reaction, so a group may be only a fragment of its pathway. Arrows are two-way because the pipeline did not curate directions.

1. (S)-3-Hydroxybutanoyl-CoA hydro-lyase, EC 4.2.1.-, 4.2.1.116, 4.2.1.17, 4.2.1.55
   H2O + crotonoyl-CoA(4-) ⇌ (S)-3-hydroxybutanoyl-CoA(4-)  (intracellular)
   Genes: Cp267_0639

2. R02670, EC 1.11.1.21, 1.11.1.6
   2 H(+) + 2 hydrogen peroxide + 2 superoxide + Cinnavalininate ⇌ 2 3-hydroxyanthranilate + 4 dioxygen  (intracellular)
   Genes: Cp267_0184

Genes: Cp267_0639, Cp267_0184